Glutamate metabolism in Salmonella enterica subsp enterica serovar Agona str 04 O 05
Subsystem of AGORA2 Salmonella enterica subsp enterica serovar Agona str 04 O 05, a genome-scale metabolic model of Salmonella enterica subsp enterica serovar Agona str 04 O 05, version 2.01. It holds 12 reactions and 18 genes.

reaction | equation | compartment | EC | gene rule | PMID
D-Glutamate hydro-lyase (cyclizing) | D-Glutamate ⇌ 5-Oxo-D-proline + H2O | cytosol | - | SA04_RS15325 | -
glutamate racemase | D-Glutamate ⇌ L-glutamate | cytosol | 5.1.1.3 | 1265657.3.3054.peg | -
L-Alanine Transaminase | 2-Oxoglutarate + L-alanine ⇌ L-glutamate + Pyruvate | cytosol | 2.6.1.2 | 1265657.3.2795.peg | -
ATP:L-glutamate 1-phosphotransferase | ATP + L-glutamate + H+ ⇌ ADP + L-Glutamyl 1-phosphate | cytosol | - | SA04_RS08310 or WP_000111274.1 | -
Glutamine Synthetase | ATP + L-glutamate + Ammonium → ADP + L-glutamine + H+ + phosphate | cytosol | 6.3.1.2 | 1265657.3.2919_18.peg | -
glutaminase | L-glutamine + H2O → L-glutamate + Ammonium | cytosol | 1.4.1.13, 1.4.7.1, 3.5.1.2, 3.5.1.38, 4.3.3.6, 6.3.4.2, 6.3.5.2, 6.3.5.4, 6.3.5.5 | 1265657.3.2269.peg | -
Glutamate Decarboxylase | L-glutamate + H+ → 4-Aminobutanoate + CO2 | cytosol | 4.1.1.15 | WP_001278580.1 or WP_000978690.1 | -
4-aminobutyrate transaminase | 4-Aminobutanoate + 2-Oxoglutarate → L-glutamate + Succinic semialdehyde | cytosol | 2.6.1.19 | SA04_RS10750 | -
L-Glutamate:NADP+ oxidoreductase (transaminating) | 2 L-glutamate + NADP+ ⇌ 2-Oxoglutarate + L-glutamine + H+ + NADPH | cytosol | 1.4.1.13 | (SA04_RS15375 or SA04_RS12425 or SA04_RS14110) and SA04_RS12420 | -
glutamate synthase (NADH2) | 2-Oxoglutarate + L-glutamine + H+ + NADH → 2 L-glutamate + NAD+ | cytosol | 1.4.1.13 | 1265657.3.1193_1.peg or 1265657.3.1194_2.peg or 1265657.3.1570_2.peg | -
1-pyrroline-5-carboxylate dehydrogenase | 1-Pyrroline-5-carboxylate + 2 H2O + NAD+ → L-glutamate + H+ + NADH | cytosol | 1.5.1.12 | SA04_RS17910 | -
1-pyrroline-5-carboxylate dehydrogenase | L-Glutamate 5-semialdehyde + H2O + NAD+ → L-glutamate + 2 H+ + NADH | cytosol | 1.5.1.12 | SA04_RS17910 | -

Genes: SA04_RS10750, 1265657.3.2795.peg, SA04_RS08310, WP_000111274.1, 1265657.3.2919_18.peg, WP_001278580.1, WP_000978690.1, SA04_RS15325, 1265657.3.2269.peg, SA04_RS15375, SA04_RS12425, SA04_RS14110, SA04_RS12420, 1265657.3.3054.peg, 1265657.3.1193_1.peg, 1265657.3.1194_2.peg, 1265657.3.1570_2.peg, SA04_RS17910